Glyoxylate and dicarboxylate metabolism in Cutibacterium acnes HL050PA1
Subsystem of AGORA2 Cutibacterium acnes HL050PA1, a genome-scale metabolic model of Cutibacterium acnes HL050PA1, version 2.01. It holds 5 reactions and 4 genes.

reaction | equation | compartment | EC | gene rule | PMID
2-Hydroxy-3-oxoadipate glyoxylate-lyase (carboxylating) | 2-Hydroxy-3-oxoadipate + CO2 <=> 2-Oxoglutarate + glyoxylate + H+ | cytosol | - | HMPREF9598_RS06380 | -
Glyoxylate Oxidase | glyoxylate + H2O + NAD+ => 2 H+ + NADH + oxalate(2-) | cytosol | - | WP_002516030.1 | -
Glycerate Kinase | ATP + D-glycerate => D-Glycerate 2-phosphate + ADP + H+ | cytosol | 2.7.1.165, 2.7.1.31 | HMPREF9598_RS04800 or WP_002524933.1 | -
Ketohexokinase (D-Xylulose) | ATP + D-xylulose => ADP + H+ + D-Xylulose 1-phosphate | cytosol | 2.7.1.5 | - | -
D-Fructose 1-Phosphate D-Glyceraldehyde-3-Phosphate-Lyase | D-Xylulose 1-phosphate <=> Dihydroxyacetone phosphate + glycolaldehyde | cytosol | 4.1.2.19 | - | -

Genes: HMPREF9598_RS06380, WP_002516030.1, HMPREF9598_RS04800, WP_002524933.1